Cardiolipin Biosynthesis CL(a-13:0/a-25:0/a-21:0/18:2(9Z,11Z)) (SMP0045006, PW045910)

Organism: Homo sapiens
Category: Disease

Description:
Cardiolipin (CL) is an important component of the inner mitochondrial membrane where it constitutes about 20% of the total lipid composition. It is essential for the optimal function of numerous enzymes that are involved in mitochondrial energy metabolism. (Wikipedia) Cardiolipin biosynthesis occurs mainly in the mitochondria, but there also exists an alternative synthesis route for CDP-diacylglycerol that takes place in the endoplasmic reticulum. This second route may supplement this pathway. All membrane-localized enzymes are coloured dark green in the image. First, dihydroxyacetone phosphate (or glycerone phosphate) from glycolysis is used by the cytosolic enzyme glycerol-3-phosphate dehydrogenase [NAD(+)] to synthesize sn-glycerol 3-phosphate. Second, the mitochondrial outer membrane enzyme glycerol-3-phosphate acyltransferase esterifies an acyl-group to the sn-1 position of sn-glycerol 3-phosphate to form 1-acyl-sn-glycerol 3-phosphate (lysophosphatidic acid or LPA). Third, the enzyme 1-acyl-sn-glycerol-3-phosphate acyltransferase converts LPA into phosphatidic acid (PA or 1,2-diacyl-sn-glycerol 3-phosphate) by esterifying an acyl-group to the sn-2 position of the glycerol backbone. PA is then transferred to the inner mitochondrial membrane to continue cardiolipin synthesis. Fourth, magnesium-dependent phosphatidate cytidylyltransferase catalyzes the conversion of PA into CDP-diacylglycerol. Fifth, CDP-diacylglycerol--glycerol-3-phosphate 3-phosphatidyltransferase synthesizes phosphatidylglycerophosphate (PGP). Sixth, phosphatidylglycerophosphatase and protein-tyrosine phosphatase dephosphorylates PGP to form phosphatidylglycerol (PG). Last, cardiolipin synthase catalyzes the synthesis of cardiolipin by transferring a phosphatidyl group from a second CDP-diacylglycerol to PG. It requires a divalent metal cation cofactor. Newly synthesized cardiolipins undergo remodeling, a process carried out by the enzyme tafazzin. A mutated tafazzin gene disrupts this post-synthetic remodeling and causes Barth syndrome (BTHS), an X-linked human disease (PMID: 16973164). BTHS patients seem to lack acyl specificity and consequently, many potential cardiolipin species can exist (PMID: 16226238).

Reactions:
1. NADH + Dihydroxyacetone phosphate + Hydrogen Ion => NAD + Glycerol 3-phosphate; enzyme: Glycerol-3-phosphate dehydrogenase [NAD(+)], cytoplasmic (GPD1)
2. Anteisotridecanoyl-CoA + Glycerol 3-phosphate => Coenzyme A + LPA(a-13:0/0:0); enzyme: Glycerol-3-phosphate acyltransferase 1, mitochondrial (GPAM)
3. Anteisopentacosanoyl-CoA + LPA(a-13:0/0:0) => Coenzyme A + PA(a-13:0/a-25:0); enzyme: 1-acyl-sn-glycerol-3-phosphate acyltransferase epsilon (AGPAT5)
4. Cytidine triphosphate + PA(a-13:0/a-25:0) => CDP-DG(a-13:0/a-25:0) + Pyrophosphate; enzyme: Phosphatidate cytidylyltransferase 2 (CDS2); EC 2.7.7.41
5. CDP-DG(a-13:0/a-25:0) + Glycerol 3-phosphate => PGP(a-13:0/a-25:0) + Cytidine monophosphate; enzyme: CDP-diacylglycerol--glycerol-3-phosphate 3-phosphatidyltransferase, mitochondrial (PGS1); EC 2.7.8.5
6. PGP(a-13:0/a-25:0) + Water => PG(a-13:0/a-25:0) + Phosphate; enzyme: Phosphatidylglycerophosphatase and protein-tyrosine phosphatase 1 (PTPMT1)
7. PG(a-13:0/a-25:0) + CDP-DG(a-21:0/18:2(9Z,11Z)) => Cytidine monophosphate + CL(a-13:0/a-25:0/a-21:0/18:2(9Z,11Z)); enzyme: Cardiolipin synthase (CRLS1)

Linked pathways:
Glycolysis via Dihydroxyacetone phosphate

Proteins:
Phosphatidate cytidylyltransferase 2 (CDS2, O95674); Cardiolipin synthase (CRLS1, Q9UJA2); CDP-diacylglycerol--glycerol-3-phosphate 3-phosphatidyltransferase, mitochondrial (PGS1, Q32NB8); Glycerol-3-phosphate acyltransferase 1, mitochondrial (GPAM, Q9HCL2); Glycerol-3-phosphate dehydrogenase [NAD(+)], cytoplasmic (GPD1, P21695); Phosphatidylglycerophosphatase and protein-tyrosine phosphatase 1 (PTPMT1, Q8WUK0); 1-acyl-sn-glycerol-3-phosphate acyltransferase epsilon (AGPAT5, Q9NUQ2)

Metabolites:
Anteisopentacosanoyl-CoA; Anteisotridecanoyl-CoA; CDP-DG(a-13:0/a-25:0); CDP-DG(a-21:0/18:2(9Z,11Z)); CL(a-13:0/a-25:0/a-21:0/18:2(9Z,11Z)); Coenzyme A; Cytidine monophosphate; Cytidine triphosphate; Dihydroxyacetone phosphate; Glycerol 3-phosphate; Hydrogen Ion; LPA(a-13:0/0:0); NAD; NADH; PA(a-13:0/a-25:0); PG(a-13:0/a-25:0); PGP(a-13:0/a-25:0); Phosphate; Pyrophosphate; Water

References:
PMID 16678169, PMID 21173190, PMID 22409430, PMID 18238778, PMID 16460752, PMID 24549054, PMID 7772607, PMID 14702039, PMID 17974005